Valine, leucine and isoleucine degradation in an organism or community that the file does not name
Subsystem of 868_or_mb1_mdr_rdr_dp_mb2_lib_bz_fix (JorgeAEP/JorgeEspejel_MasterThesis), a genome-scale metabolic model of an organism or community that the file does not name. It holds 6 reactions and 13 genes.
The model file names no subsystems; reactions are grouped by the subsystem or pathway that their identifiers have in BiGG, VMH, KEGG or MetaCyc, so a group may be only a fragment of its pathway.

reaction | equation | compartment | EC | gene rule | PMID
3-hydroxyacyl-CoA dehydratase (3-hydroxyisobutyryl-CoA) (mitochondria) | 2-Methylprop-2-enoyl-CoA + H2O -> (S)-3-Hydroxyisobutyryl-CoA | cytosol | 4.2.1.17 | NCJNGA_01374 or NCJNGA_01862 or NCJNGA_02439 or NCJNGA_04824 or NCJNGA_05087 | -
2 Methylprop 2 enoyl CoA  2 Methylbut 2 enoyl CoA | Trans-2-Methylbut-2-enoyl-CoA + H2O -> (S)-3-Hydroxy-2-methylbutyryl-CoA | cytosol | 4.2.1.17 | NCJNGA_01374 or NCJNGA_01862 or NCJNGA_02439 or NCJNGA_04824 or NCJNGA_05087 | -
3 hydroxyacyl CoA dehydrogenase  2 Methylacetoacetyl CoA | (S)-3-Hydroxy-2-methylbutyryl-CoA + Nicotinamide adenine dinucleotide <-> 2-Methyl-3-acetoacetyl-CoA + H+ + Nicotinamide adenine dinucleotide - reduced | cytosol | 1.1.1.178, 1.1.1.35 | NCJNGA_01374 or NCJNGA_02652 or NCJNGA_04441 or NCJNGA_04827 | -
2-Methylacetyl-CoA thiolase | 2-Methyl-3-acetoacetyl-CoA + Coenzyme A -> Acetyl-CoA + Propanoyl-CoA | cytosol | 2.3.1.16, 2.3.1.9 | NCJNGA_02522 or NCJNGA_03649 or NCJNGA_04826 | -
Methylcrotonoyl-CoA carboxylase | 3-Methylbut-2-enoyl-CoA + ATP + Bicarbonate -> 3-Methylglutaconyl-CoA + ADP + H+ + Phosphate | cytosol | 6.4.1.4 | NCJNGA_05089 or (NCJNGA_05082 and NCJNGA_05089) | -
Methylglutaconyl-CoA hydratase | 3-Methylglutaconyl-CoA + H2O <-> Hydroxymethylglutaryl CoA | cytosol | 4.2.1.18 | NCJNGA_05087 | -